401472.3 (emmamglass/ProbioticsAndWomensHealth): Tyrosine metabolism
Organism: Corynebacterium ureicelerivorans
5 reactions and 7 genes.
The model file names no subsystems; reactions are grouped by the subsystem or pathway that their identifiers have in BiGG, VMH, KEGG or MetaCyc, so a group may be only a fragment of its pathway.
The model names genes by KEGG entries, such as msm:MSMEG_6616. These are probably homologs, not this organism's own genes.

1. 3,4-Dihydroxyphenylglycolaldehyde Reductase, EC 1.1.1.1
   3,4-Dihydroxymandelaldehyde + NADH + H+ ⇌ 3,4-Dihydroxyphenylethyleneglycol + NAD  (cytosol)
   Genes: msm:MSMEG_6616 or nzo:SAMEA4504057_0298 or bmyo:BG05_2495 or nae:BHE16_10795

2. 5-Oxopent-3-ene-1,2,5-tricarboxylate carboxy-lyase, EC 4.1.1.68
   5-Carboxy-2-oxohept-3-enedioate + H+ → 2-Hydroxyhepta-2,4-dienedioate + CO2  (cytosol)
   Genes: sti:Sthe_2803

3. rxn02885, EC 5.3.2.M1, 5.3.3.-
   2-Oxohept-3-enedioate ⇌ 2-Hydroxyhepta-2,4-dienedioate  (cytosol)
   Genes: sti:Sthe_2803

4. 3,4-Dihydroxy-L-Phenylalanine:Oxygen 4,5-Oxidoreductase (Recyclizing), EC 1.13.11.-, 1.13.11.29
   L-Dopa + O2 → 4-(L-Alanin-3-yl)-2-hydroxy-cis,cis-muconate 6-semialdehyde + H+  (cytosol)
   Genes: mtv:RVBD_0781

5. 3-Fumarylpyruvate Fumarylhydrolase, EC 3.7.1.-, 3.7.1.20, 3.7.1.5
   3-Fumarylpyruvate + H2O → Pyruvate + H+ + Fumarate  (cytosol)
   Genes: cuv:CUREI_04035

Genes: msm:MSMEG_6616, nzo:SAMEA4504057_0298, bmyo:BG05_2495, nae:BHE16_10795, sti:Sthe_2803, mtv:RVBD_0781, cuv:CUREI_04035